Glycine, serine and threonine metabolism in an organism or community that the file does not name
Subsystem of Tepidimicrobiaceae_MAG_03__testmultiplegenomes_RAST_fbamodel_SEED_model (TheMEMOLab/SalmonMicrobialGenomeAtlas_SMGA), a genome-scale metabolic model of an organism or community that the file does not name. It holds 17 reactions and 19 genes.
The model file names no subsystems; reactions are grouped by the subsystem or pathway that their identifiers have in BiGG, VMH, KEGG or MetaCyc, so a group may be only a fragment of its pathway.

reaction | equation | compartment | EC | gene rule | PMID
ATP:L-aspartate 4-phosphotransferase | ATP + L-Aspartate ⇌ ADP + 4-Phospho-L-aspartate | cytosol_0 | 2.7.2.4 | Tepidimicrobiaceae_MAG_03__testmultiplegenomes.RAST.CDS.227 | -
L-Aspartate-4-semialdehyde:NADP+ oxidoreductase (phosphorylating) | NADPH + H+ + 4-Phospho-L-aspartate → NADP + Phosphate + L-Aspartate4-semialdehyde | cytosol_0 | 1.2.1.11 | Tepidimicrobiaceae_MAG_03__testmultiplegenomes.RAST.CDS.228 | -
L-Homoserine:NAD+ oxidoreductase | NAD + L-Homoserine ⇌ NADH + H+ + L-Aspartate4-semialdehyde | cytosol_0 | 1.1.1.3 | Tepidimicrobiaceae_MAG_03__testmultiplegenomes.RAST.CDS.1633 | -
L-Homoserine:NADP+ oxidoreductase | NADP + L-Homoserine ⇌ NADPH + H+ + L-Aspartate4-semialdehyde | cytosol_0 | 1.1.1.3 | Tepidimicrobiaceae_MAG_03__testmultiplegenomes.RAST.CDS.1633 | -
3-Phospho-D-glycerate:NAD+ 2-oxidoreductase | NAD + 3-Phosphoglycerate ⇌ NADH + H+ + 3-Phosphonooxypyruvate | cytosol_0 | 1.1.1.95 | Tepidimicrobiaceae_MAG_03__testmultiplegenomes.RAST.CDS.743 | -
L-Threonine:NAD+ oxidoreductase | NAD + L-Threonine ⇌ NADH + H+ + L-2-Amino-acetoacetate | cytosol_0 | 1.1.1.103 | Tepidimicrobiaceae_MAG_03__testmultiplegenomes.RAST.CDS.1999 | -
D-serine ammonia-lyase | D-Serine → NH3 + Pyruvate | cytosol_0 | 4.3.1.18 | Tepidimicrobiaceae_MAG_03__testmultiplegenomes.RAST.CDS.1092 or Tepidimicrobiaceae_MAG_03__testmultiplegenomes.RAST.CDS.1384 | -
L threonine acetaldehyde lyase glycine forming | L-Threonine ⇌ Glycine + Acetaldehyde | cytosol_0 | 4.1.2.5 | Tepidimicrobiaceae_MAG_03__testmultiplegenomes.RAST.CDS.308 | -
5,10-Methylenetetrahydrofolate:glycine hydroxymethyltransferase | H2O + Glycine + 5-10-Methylenetetrahydrofolate ⇌ L-Serine + Tetrahydrofolate | cytosol_0 | 2.1.2.1 | Tepidimicrobiaceae_MAG_03__testmultiplegenomes.RAST.CDS.931 | -
L-serine ammonia-lyase | L-Serine → NH3 + Pyruvate | cytosol_0 | 4.2.1.13, 4.3.1.17, 4.3.1.19 | Tepidimicrobiaceae_MAG_03__testmultiplegenomes.RAST.CDS.1963 and Tepidimicrobiaceae_MAG_03__testmultiplegenomes.RAST.CDS.1964 | -
S aminomethyldihydrolipoylprotein 6S tetrahydrofolate aminomethyltransferase ammonia forming | Tetrahydrofolate + S-Aminomethyldihydrolipoylprotein → NH3 + 5-10-Methylenetetrahydrofolate + Dihydrolipolprotein | cytosol_0 | 2.1.2.10 | Tepidimicrobiaceae_MAG_03__testmultiplegenomes.RAST.CDS.1517 and Tepidimicrobiaceae_MAG_03__testmultiplegenomes.RAST.CDS.1518 | -
dihydrolipoylprotein:NAD+ oxidoreductase | NAD + Dihydrolipolprotein ⇌ NADH + H+ + Lipoylprotein | cytosol_0 | 1.8.1.4 | Tepidimicrobiaceae_MAG_03__testmultiplegenomes.RAST.CDS.1307 | -
glycine lipoylprotein oxidoreductase decarboxylating and acceptor aminomethylating | Glycine + H+ + Lipoylprotein → CO2 + S-Aminomethyldihydrolipoylprotein | cytosol_0 | 1.4.4.2 | Tepidimicrobiaceae_MAG_03__testmultiplegenomes.RAST.CDS.1308 or (Tepidimicrobiaceae_MAG_03__testmultiplegenomes.RAST.CDS.1516 or Tepidimicrobiaceae_MAG_03__testmultiplegenomes.RAST.CDS.1309) | -
L-Allothreonine acetaldehyde-lyase | L-Allothreonine ⇌ Glycine + Acetaldehyde | cytosol_0 | 4.1.2.48, 4.1.2.49, 4.1.2.5 | Tepidimicrobiaceae_MAG_03__testmultiplegenomes.RAST.CDS.308 | -
Acetyl CoA glycine C acetyltransferase | Acetyl-CoA + Glycine → CoA + L-2-Amino-acetoacetate | cytosol_0 | 2.3.1.29 | Tepidimicrobiaceae_MAG_03__testmultiplegenomes.RAST.CDS.85 | -
Succinyl-CoA:glycine C-succinyl-transferase(decarboxylating) | Glycine + Succinyl-CoA + H+ → 5-Aminolevulinate + CoA + CO2 | cytosol_0 | 2.3.1.37 | unknown gene | -
choline dehydrogenase | NAD + Choline ⇌ NADH + H+ + Betaine aldehyde | cytosol_0 | 1.1.1.1 | Tepidimicrobiaceae_MAG_03__testmultiplegenomes.RAST.CDS.968 | -